A KEGG organism pathway
Organism: Limosilactobacillus fermentum F-6 (Prokaryotes > Bacteria > Bacilli > Limosilactobacillus)
The steps and any description are KEGG's general ones. This genome's genes are matched to them by orthology.

## Reactions
- 2-Hydroxymuconate <=> gamma-Oxalocrotonate (R03966, EC 5.3.2.6). Catalysed by 4-oxalocrotonate tautomerase: LBFF_1232.
- 2-Hydroxy-2,4-pentadienoate => 4-Hydroxy-2-oxopentanoate. 2-Hydroxy-2,4-pentadienoate + H2O <=> 4-Hydroxy-2-oxopentanoate (R02601, EC 4.2.1.80). Catalysed by 2-keto-4-pentenoate hydratase: LBFF_0654.
- Acetaldehyde => Acetyl-CoA. Acetaldehyde + CoA + NAD+ <=> Acetyl-CoA + NADH + H+ (R00228, EC 1.2.1.10). Catalysed by acetaldehyde dehydrogenase / alcohol dehydrogenase: LBFF_0296.
- 2-Hydroxy-5-methyl-cis,cis-muconate <=> 2-Oxo-5-methyl-cis-muconate (R05389, EC 5.3.2.6). Catalysed by 4-oxalocrotonate tautomerase: LBFF_1232.
- 4-Methylbenzyl alcohol => p-Tolualdehyde. 4-Methylbenzyl alcohol + NAD+ <=> p-Tolualdehyde + NADH + H+ (R05282, EC 1.1.1.90). Catalysed by aryl-alcohol dehydrogenase: adhC (LBFF_1039).
- 2-Methylbenzyl alcohol => 2-Methylbenzaldehyde. 2-Methylbenzyl alcohol + NAD+ <=> 2-Methylbenzaldehyde + NADH + H+ (R05348, EC 1.1.1.90). Catalysed by aryl-alcohol dehydrogenase: adhC.
- 3-Methylbenzyl alcohol => 3-Methylbenzaldehyde. 3-Methylbenzyl alcohol + NAD+ <=> 3-Methylbenzaldehyde + NADH + H+ (R05347, EC 1.1.1.90). Catalysed by aryl-alcohol dehydrogenase: adhC.
- Benzyl alcohol => Benzaldehyde. Benzyl alcohol + NAD+ <=> Benzaldehyde + NADH + H+ (R01763, EC 1.1.1.90). Catalysed by aryl-alcohol dehydrogenase: adhC.
- 2-Carboxy-2,5-dihydro-5-oxofuran-2-acetate => 2-Oxo-2,3-dihydrofuran-5-acetate. 2-Carboxy-2,5-dihydro-5-oxofuran-2-acetate <=> 2-Oxo-2,3-dihydrofuran-5-acetate + CO2 (R03470, EC 4.1.1.44). Catalysed by 4-carboxymuconolactone decarboxylase: LBFF_1258.
- 1-Hydroxymethylnaphthalene => 1-Naphthaldehyde. 1-Hydroxymethylnaphthalene + NAD+ <=> 1-Naphthaldehyde + NADH + H+ (R06917, EC 1.1.1.1). Catalysed by acetaldehyde dehydrogenase / alcohol dehydrogenase: LBFF_0296; alcohol dehydrogenase, propanol-preferring: LBFF_1684, LBFF_1744.
- (2-Naphthyl)methanol => 2-Naphthaldehyde. (2-Naphthyl)methanol + NAD+ <=> 2-Naphthaldehyde + NADH + H+ (R06927, EC 1.1.1.1). Catalysed by acetaldehyde dehydrogenase / alcohol dehydrogenase: LBFF_0296; alcohol dehydrogenase, propanol-preferring: LBFF_1684, LBFF_1744.

The pathway described above: Degradation of aromatic compounds - Limosilactobacillus fermentum F-6
KEGG pathway lff01220
Class: Pathway map
